One subsystem of Synechocystis_6803 (krotlkpt/syn-growth-fit), a genome-scale metabolic model of Synechocystis sp. PCC 6803: 10 reactions and 2 genes.
The model file names no subsystems; reactions are grouped by the subsystem or pathway that their identifiers have in BiGG, VMH, KEGG or MetaCyc, so a group may be only a fragment of its pathway.

reaction | equation | compartment | EC | gene rule | PMID
UDP-6-sulfo-6-deoxyglucose sulfohydrolase | UDP-glucose + Sulfite + H+ -> UDP-6-sulfoquinovose + H2O | cytosol | 3.13.1.1 | slr1020 | -
Sulfoquinovosyltransferase  (n-C16 0) | 1,2-Diacyl-sn-glycerol (dihexadecanoyl, n-C16:0) + H2O + UDP-6-sulfoquinovose -> H+ + UDP + Sulfoquinovosyldiacylglycerol (n-C16::0) | cytosol | - | slr0384 | -
Sulfoquinovosyltransferase  (n-C16 1) | 1,2-Diacyl-sn-glycerol (dihexadec-9-enoyl, n-C16:1) + H2O + UDP-6-sulfoquinovose -> H+ + UDP + Sulfoquinovosyldiacylglycerol (n-C16::1) | cytosol | - | slr0384 | -
Sulfoquinovosyltransferase  (n-C18 0) | 1,2-Diacyl-sn-glycerol (dioctadecanoyl, n-C18:0) + H2O + UDP-6-sulfoquinovose -> H+ + UDP + Sulfoquinovosyldiacylglycerol (n-C18::0) | cytosol | - | slr0384 | -
Sulfoquinovosyltransferase  (n-C18 1) | 1,2-Diacyl-sn-glycerol (dioctadec-11-enoyl, n-C18:1) + H2O + UDP-6-sulfoquinovose -> H+ + UDP + Sulfoquinovosyldiacylglycerol (n-C18::1) | cytosol | - | slr0384 | -
Sulfoquinovosyltransferase  (n-C18 1) | UDP-6-sulfoquinovose + H2O + 1,2-Diacyl-sn-glycerol (dioctadec-9-enoyl, n-C18 1) -> H+ + UDP + Sulfoquinovosyldiacylglycerol (n-C18::1:9) | cytosol | - | slr0384 | -
Sulfoquinovosyltransferase  (n-C18 2) | UDP-6-sulfoquinovose + H2O + 1,2-Diacyl-sn-glycerol (dioctadec-9-12-dienoyl, n-C18 2) -> H+ + UDP + Sulfoquinovosyldiacylglycerol (n-C18::2) | cytosol | - | slr0384 | -
Sulfoquinovosyltransferase  (n-C18 4) | UDP-6-sulfoquinovose + H2O + 1,2-Diacyl-sn-glycerol (dioctadec-6-9-12-15-tetraenoyl, n-C18 4) -> H+ + UDP + Sulfoquinovosyldiacylglycerol (n-C18::4) | cytosol | - | slr0384 | -
Sulfoquinovosyltransferase  (n-C18 3) | UDP-6-sulfoquinovose + H2O + 1,2-Diacyl-sn-glycerol (dioctadec-9-12-15-trienoyl, n-C18 3) -> H+ + UDP + Sulfoquinovosyldiacylglycerol (n-C18::3 (9,12,15)) | cytosol | - | slr0384 | -
Sulfoquinovosyltransferase  (n-C18 3) | UDP-6-sulfoquinovose + H2O + 1,2-Diacyl-sn-glycerol (dioctadec-6-9-12-trienoyl, n-C18 3) -> H+ + UDP + Sulfoquinovosyldiacylglycerol (n-C18::3 (6,9,12)) | cytosol | - | slr0384 | -

Genes: slr1020, slr0384

Subsystem: Sulfolipid Biosynthesis